One subsystem of halo_metacycmodel_60 (Halo-GEM), a genome-scale metabolic model of an organism that the file does not name: 3 reactions and 4 genes.

1. gamma-glutamyl-gamma-aminobutyrate hydrolase, EC 3.5.1.94
   4-(gamma-L-glutamylamino)butanoate + H2O -> 4-aminobutanoate + L-glutamate  (system)
   Genes: g1470 or g2873

2. glutamate-putrescine ligase, EC 6.3.1.11
   ATP + L-glutamate + putrescine -> ADP + gamma-glutamyl-L-putrescine + H+ + phosphate  (system)
   Genes: g1471

3. gamma-glutamylputrescine oxidase
   gamma-glutamyl-L-putrescine + oxygen + H2O -> ammonium + 4-(gamma-L-glutamylamino)butanal + hydrogen peroxide  (system)
   Genes: g1472

Subsystem: putrescine degradation II